Tryptophan metabolism in Snodgrassella alvi wkB2
Subsystem of KBase model GCF_000600005.1, a genome-scale metabolic model of Snodgrassella alvi wkB2. It holds 3 reactions and 2 genes.
The model file names no subsystems; reactions are grouped by the subsystem or pathway that their identifiers have in BiGG, VMH, KEGG or MetaCyc, so a group may be only a fragment of its pathway.

reaction | equation | compartment | EC | gene rule | PMID
3-Hydroxy-L-kynurenine hydrolase | H2O + 3-Hydroxy-L-kynurenine -> L-Alanine + H+ + 3-Hydroxyanthranilate | cytosol | 3.7.1.3 | kynU | -
L-Tryptophan decarboxy-lyase | L-Tryptophan + H+ -> CO2 + Tryptamine | cytosol | 4.1.1.105, 4.1.1.28 | SALWKB2_RS01385 | -
3-(indol-3-yl)pyruvate carboxy-lyase [(2-indol-3-yl)acetaldehyde-forming] | H+ + Indolepyruvate -> CO2 + Indoleacetaldehyde | cytosol | 4.1.1.43, 4.1.1.74 | SALWKB2_RS01385 | -